Tryptophan metabolism in Dyella jiangningensis
Subsystem of KBase model GCF_000632805.1, a genome-scale metabolic model of Dyella jiangningensis. It holds 6 reactions and 5 genes.
The model file names no subsystems; reactions are grouped by the subsystem or pathway that their identifiers have in BiGG, VMH, KEGG or MetaCyc, so a group may be only a fragment of its pathway.

1. L-tryptophan:oxygen 2,3-oxidoreductase (decyclizing), EC 1.13.11.11, 1.13.11.52
   O2 + L-Tryptophan => N-Formylkynurenine  (cytosol)
   Genes: CH75_RS00540 and CH75_RS23030

2. N-Formyl-L-kynurenine amidohydrolase, EC 3.5.1.9
   H2O + N-Formylkynurenine => Formate + H+ + L-Kynurenine  (cytosol)

3. L-Kynurenine,NADPH:oxygen oxidoreductase (3-hydroxylating), EC 1.14.13.9
   NADPH + O2 + H+ + L-Kynurenine => H2O + NADP + 3-Hydroxy-L-kynurenine  (cytosol)
   Genes: CH75_RS04925

4. 3-Hydroxy-L-kynurenine hydrolase, EC 3.7.1.3
   H2O + 3-Hydroxy-L-kynurenine => L-Alanine + H+ + 3-Hydroxyanthranilate  (cytosol)
   Genes: CH75_RS03510

5. 3-Hydroxyanthranilate:oxygen 3,4-oxidoreductase (decyclizing), EC 1.13.11.6
   O2 + 3-Hydroxyanthranilate => H+ + 2-Amino-3-carboxymuconate semialdehyde  (cytosol)
   Genes: CH75_RS11015

6. rxn02989
   2-Amino-3-carboxymuconate semialdehyde => H2O + Quinolinate  (cytosol)
   Genes: CH75_RS11015

Genes: CH75_RS03510, CH75_RS04925, CH75_RS11015, CH75_RS00540, CH75_RS23030